One subsystem of Recon 2.2 (macsbio/efmviz), a genome-scale metabolic model of an organism or community that the file does not name: 23 reactions and 13 genes.

1. alanine-glyoxylate transaminase (irreversible), (peroxisomal), EC 2.6.1.44
   L-alanine + glyoxylate → glycine + pyruvate  (peroxisome)
   Genes: HGNC:341

2. L-asparaginase (mitochondrial), EC 3.5.1.1
   L-asparagine → L-aspartate(1-)  (mitochondrion)
   Genes: HGNC:16448
   Evidence: PMID 11984834
   Note: NOTES: PMID: 11984834 (denotes it as potentially mitochondrial)  mm

3. aspartate N-acetyltransferase, mitochondrial, EC 2.3.1.17
   acetyl-CoA(4-) + L-aspartate(1-) → N-acetyl-L-aspartate(2-)  (mitochondrion)

4. aspartate transaminase, EC 2.6.1.1
   2-oxoglutarate(2-) + L-aspartate(1-) → L-glutamate(1-) + oxaloacetate(2-)  (mitochondrion)
   Genes: HGNC:4433

5. aspartate transaminase, EC 2.6.1.1
   L-glutamate(1-) + oxaloacetate(2-) → 2-oxoglutarate(2-) + L-aspartate(1-)  (mitochondrion)
   Genes: HGNC:4433

6. D-aspartate oxidase, peroxisomal, EC 1.4.3.1
   D-aspartate(1-) → oxaloacetate(2-)  (peroxisome)
   Genes: HGNC:2727

7. N-Acetyl-L-aspartate amidohydrolase, EC 3.5.1.15
   N-acetyl-L-aspartate(2-) → acetate + L-aspartate(1-)  (cytoplasm)
   Genes: HGNC:24104 or HGNC:756

8. RE2642, EC 3.5.1.14
   acetate + L-alanine → N-acetyl-L-alanine  (cytoplasm)

9. RE2642, EC 3.5.1.14
   N-acetyl-L-alanine → acetate + L-alanine  (cytoplasm)

10. alanine racemase, EC 5.1.1.1
   L-alanine → D-alanine  (cytoplasm)

11. alanine racemase, EC 5.1.1.1
   D-alanine → L-alanine  (cytoplasm)

12. RE1473, EC 2.3.2.2
   L-alanine + glutathionate(1-) → gama-L-glutamyl-L-alanine + L-cysteinylglycine  (cytoplasm)

13. RE1473, EC 2.3.2.2
   gama-L-glutamyl-L-alanine + L-cysteinylglycine → L-alanine + glutathionate(1-)  (cytoplasm)

14. argininosuccinate synthase, EC 6.3.4.5
   L-aspartate(1-) + L-citrulline → (N(omega)-L-arginino)succinate(1-)  (cytoplasm)
   Genes: HGNC:758

15. argininosuccinate lyase, EC 4.3.2.1
   (N(omega)-L-arginino)succinate(1-) → L-argininium(1+) + fumarate(2-)  (cytoplasm)
   Genes: HGNC:746

16. argininosuccinate lyase, EC 4.3.2.1
   L-argininium(1+) + fumarate(2-) → (N(omega)-L-arginino)succinate(1-)  (cytoplasm)
   Genes: HGNC:746

17. asparagine synthase (glutamine-hydrolysing), EC 6.3.5.4
   L-aspartate(1-) + L-glutamine → L-asparagine + L-glutamate(1-)  (cytoplasm)
   Genes: HGNC:753

18. L-Asparagine amidohydrolase Alanine and aspartate metabolism / Cyanoamino acid metabolism / Nitrogen metabolism EC:3.5.1.1 EC:3.5.1.38
   L-asparagine → L-aspartate(1-)  (cytoplasm)
   Genes: HGNC:20123

19. aspartate transaminase, EC 2.6.1.1
   2-oxoglutarate(2-) + L-aspartate(1-) → L-glutamate(1-) + oxaloacetate(2-)  (cytoplasm)
   Genes: HGNC:4432

20. aspartate transaminase, EC 2.6.1.1
   L-glutamate(1-) + oxaloacetate(2-) → 2-oxoglutarate(2-) + L-aspartate(1-)  (cytoplasm)
   Genes: HGNC:4432

21. alanine-glyoxylate transaminase (irreversible), mitochondrial, EC 2.6.1.44
   L-alanine + glyoxylate → glycine + pyruvate  (mitochondrion)
   Genes: HGNC:14404 or HGNC:14412

22. RE2031, EC 2.3.1.1
   acetyl-CoA(4-) + L-alanine → N-acetyl-L-alanine  (mitochondrion)

23. RE2031, EC 2.3.1.1
   N-acetyl-L-alanine → acetyl-CoA(4-) + L-alanine  (mitochondrion)

Subsystem: Alanine and aspartate metabolism